D-Arginine and D-ornithine metabolism in Staphylococcus aureus (strain NCTC 8325)
Subsystem of Path2Models BMID000000141098, a genome-scale metabolic model of Staphylococcus aureus (strain NCTC 8325). It holds 3 reactions and 1 gene.
The model assigns no subsystems; reactions are grouped by the KEGG pathway of their KEGG reaction, so a group may be only a fragment of its pathway. Arrows are two-way because the pipeline did not curate directions.

reaction | equation | compartment | EC | gene rule | PMID
D-Arginine:2-oxoglutarate aminotransferase | D-argininium(1+) + a 2-oxocarboxylate <=> 5-guanidino-2-oxopentanoate + a D-amino acid | intracellular | 2.6.1.21 | SAOUHSC_01867 | -
D-Ornithine:2-oxoglutarate aminotransferase | D-ornithinium(1+) + a 2-oxocarboxylate <=> 5-amino-2-oxopentanoic acid zwitterion + a D-amino acid | intracellular | 2.6.1.21 | SAOUHSC_01867 | -
D-Ornithine:oxygen oxidoreductase (deaminating) | NH4(+) + 5-amino-2-oxopentanoic acid zwitterion + hydrogen peroxide <=> D-ornithinium(1+) + H2O + dioxygen | intracellular | 1.4.3.3 | SAOUHSC_01867 | -